# Biosynthesis of nucleotide sugars - Microbacterium galbinum
KEGG pathway mgab01250
Organism: Microbacterium galbinum (Prokaryotes > Bacteria > Actinomycetota > Microbacterium)
Genes are placed on KEGG's reference pathway by orthology. The organism may not use every step.
Only part of this genome's gene assignments is listed here.
Class: Pathway map

## UDP-MurNAc biosynthesis, Fru-6P => UDP-MurNAc (module M00995, complete in this genome)
Step 1: D-Fructose 6-phosphate => D-Glucosamine 6-phosphate. L-Glutamine + D-Fructose 6-phosphate <=> L-Glutamate + D-Glucosamine 6-phosphate (R00768, EC 2.6.1.16). Catalysed by glutamine---fructose-6-phosphate transaminase (isomerizing): glmS (KV396_10710).
Step 2: D-Glucosamine 6-phosphate => alpha-D-Glucosamine 1-phosphate. alpha-D-Glucosamine 1-phosphate <=> D-Glucosamine 6-phosphate (R02060, EC 5.4.2.10). Catalysed by phosphoglucosamine mutase: glmM (KV396_10695).
Step 3: alpha-D-Glucosamine 1-phosphate => N-Acetyl-alpha-D-glucosamine 1-phosphate. Acetyl-CoA + alpha-D-Glucosamine 1-phosphate <=> CoA + N-Acetyl-alpha-D-glucosamine 1-phosphate (R05332, EC 2.3.1.157). Catalysed by bifunctional UDP-N-acetylglucosamine pyrophosphorylase / glucosamine-1-phosphate N-acetyltransferase: glmU (KV396_01235).
Step 4: N-Acetyl-alpha-D-glucosamine 1-phosphate => UDP-N-acetyl-alpha-D-glucosamine. UTP + N-Acetyl-alpha-D-glucosamine 1-phosphate <=> Diphosphate + UDP-N-acetyl-alpha-D-glucosamine (R00416, EC 2.7.7.23). Catalysed by bifunctional UDP-N-acetylglucosamine pyrophosphorylase / glucosamine-1-phosphate N-acetyltransferase: glmU.
Step 5: UDP-N-acetyl-alpha-D-glucosamine => UDP-N-acetyl-3-(1-carboxyvinyl)-D-glucosamine. Phosphoenolpyruvate + UDP-N-acetyl-alpha-D-glucosamine <=> UDP-N-acetyl-3-(1-carboxyvinyl)-D-glucosamine + Orthophosphate (R00660, EC 2.5.1.7). Catalysed by UDP-N-acetylglucosamine 1-carboxyvinyltransferase: murA (KV396_13670).
Step 6: UDP-N-acetyl-3-(1-carboxyvinyl)-D-glucosamine => UDP-N-acetylmuramate. UDP-N-acetylmuramate + NAD+ <=> UDP-N-acetyl-3-(1-carboxyvinyl)-D-glucosamine + NADH + H+ (R03191, EC 1.3.1.98). Catalysed by UDP-N-acetylmuramate dehydrogenase: KV396_02685. Alternatively: UDP-N-acetylmuramate + NADP+ <=> UDP-N-acetyl-3-(1-carboxyvinyl)-D-glucosamine + NADPH + H+ (R03192, EC 1.3.1.98). Catalysed by UDP-N-acetylmuramate dehydrogenase: KV396_02685.

## dTDP-L-Rha biosynthesis, Glc-1P => dTDP-L-Rha (module M00793, complete in this genome)
Step 1: D-Glucose 1-phosphate => dTDP-glucose. dTTP + D-Glucose 1-phosphate <=> Diphosphate + dTDP-glucose (R02328, EC 2.7.7.24). Catalysed by glucose-1-phosphate thymidylyltransferase: rfbA (KV396_12315).
Step 2: dTDP-glucose => dTDP-4-oxo-6-deoxy-D-glucose. dTDP-glucose <=> dTDP-4-oxo-6-deoxy-D-glucose + H2O (R06513, EC 4.2.1.46). Catalysed by dTDP-glucose 4,6-dehydratase: rfbB (KV396_12310).
Step 3: dTDP-4-oxo-6-deoxy-D-glucose <=> dTDP-4-dehydro-beta-L-rhamnose (R06514, EC 5.1.3.13). Catalysed by dTDP-4-dehydrorhamnose 3,5-epimerase/reductase: KV396_12305.
Step 4: dTDP-4-dehydro-beta-L-rhamnose => dTDP-L-rhamnose. dTDP-L-rhamnose + NADP+ <=> dTDP-4-dehydro-beta-L-rhamnose + NADPH + H+ (R02777, EC 1.1.1.133). Catalysed by dTDP-4-dehydrorhamnose 3,5-epimerase/reductase: KV396_12305.

## UDP-Glc biosynthesis, Glc => UDP-Glc (module M00549, complete in this genome)
Step 1: alpha-D-Glucose => alpha-D-Glucose 6-phosphate. Polyphosphate + alpha-D-Glucose <=> Polyphosphate + alpha-D-Glucose 6-phosphate (R02189, EC 2.7.1.63). Catalysed by polyphosphate glucokinase: KV396_15355.
Step 2: alpha-D-Glucose 6-phosphate => D-Glucose 1-phosphate. D-Glucose 1-phosphate <=> alpha-D-Glucose 6-phosphate (R00959, EC 5.4.2.2). Catalysed by phosphoglucomutase: pgm (KV396_03995).
Step 3: D-Glucose 1-phosphate => UDP-glucose. UTP + D-Glucose 1-phosphate <=> Diphosphate + UDP-glucose (R00289, EC 2.7.7.9). Catalysed by UTP--glucose-1-phosphate uridylyltransferase: galU (KV396_01735).

## UDP-Gal biosynthesis, Gal => UDP-Gal (module M00554, complete in this genome)
Step 1: alpha-D-Galactose => alpha-D-Galactose 1-phosphate. ATP + alpha-D-Galactose <=> ADP + alpha-D-Galactose 1-phosphate (R01092, EC 2.7.1.6). Catalysed by galactokinase: galK (KV396_04010).
Step 2: alpha-D-Galactose 1-phosphate => UDP-alpha-D-galactose. UDP-glucose + alpha-D-Galactose 1-phosphate <=> D-Glucose 1-phosphate + UDP-alpha-D-galactose (R00955, EC 2.7.7.12). Catalysed by UDPglucose--hexose-1-phosphate uridylyltransferase: galT (KV396_04005).

## UDP-Galf biosynthesis, UDP-Glc => UDP-Galf (module M01004, complete in this genome)
Step 1: UDP-glucose <=> UDP-alpha-D-galactose (R00291, EC 5.1.3.2). Catalysed by UDP-glucose 4-epimerase: galE (KV396_04015), galE (KV396_12390).
Step 2: UDP-alpha-D-galactose <=> UDP-alpha-D-galactofuranose (R00505, EC 5.4.99.9). Catalysed by UDP-galactopyranose mutase: glf (KV396_12360).

## GDP-Man biosynthesis, Man => GDP-Man (module M01015, partly present)
Step 1: D-Mannose => D-Mannose 6-phosphate. Reaction R01326.
Step 2: D-Mannose 6-phosphate <=> D-Mannose 1-phosphate (R01818, EC 5.4.2.8). Catalysed by phosphomannomutase: KV396_01025.
Step 3: D-Mannose 1-phosphate => GDP-mannose. GTP + D-Mannose 1-phosphate <=> Diphosphate + GDP-mannose (R00885, EC 2.7.7.13). Catalysed by mannose-1-phosphate guanylyltransferase: KV396_01120.

## Further reactions
N-Acetyl-D-mannosamine 6-phosphate => N-Acetylneuraminate 9-phosphate. N-Acetylneuraminate 9-phosphate + Orthophosphate <=> N-Acetyl-D-mannosamine 6-phosphate + Phosphoenolpyruvate + H2O (R04435, EC 2.5.1.56). Catalysed by N-acetylneuraminate synthase: KV396_03035.
1,6-Anhydro-N-acetyl-beta-muramate => N-Acetylmuramic acid 6-phosphate. ATP + 1,6-Anhydro-N-acetyl-beta-muramate + H2O <=> ADP + N-Acetylmuramic acid 6-phosphate (R12755, EC 2.7.1.170). Catalysed by anhydro-N-acetylmuramic acid kinase: KV396_04805.
N-Acetyl-D-mannosamine => N-Acetylneuraminate. N-Acetylneuraminate + Orthophosphate <=> N-Acetyl-D-mannosamine + Phosphoenolpyruvate + H2O (R01804, EC 2.5.1.56). Catalysed by N-acetylneuraminate synthase: KV396_03035.
UDP-glucose => UDP-glucuronate. UDP-glucose + H2O + 2 NAD+ <=> UDP-glucuronate + 2 NADH + 2 H+ (R00286, EC 1.1.1.22). Catalysed by UDPglucose 6-dehydrogenase: KV396_12300.
D-Glucose 1-phosphate => ADP-glucose. ATP + D-Glucose 1-phosphate <=> Diphosphate + ADP-glucose (R00948, EC 2.7.7.27). Catalysed by glucose-1-phosphate adenylyltransferase: glgC (KV396_15670).
alpha-D-Glucose 6-phosphate <=> D-Fructose 6-phosphate (R13199, EC 5.3.1.9). Catalysed by glucose-6-phosphate isomerase: KV396_15800.
UDP-L-arabinose <=> UDP-L-arabinofuranose (R09009, EC 5.4.99.9). Catalysed by UDP-galactopyranose mutase: glf.
D-Fructose => D-Fructose 6-phosphate. ATP + D-Fructose <=> ADP + D-Fructose 6-phosphate (R00760, EC 2.7.1.4). Catalysed by fructokinase: KV396_10580.

## Modules complete in this genome
UDP-Glc biosynthesis, Glc => UDP-Glc (M00549)
UDP-Gal biosynthesis, Gal => UDP-Gal (M00554)
dTDP-L-Rha biosynthesis, Glc-1P => dTDP-L-Rha (M00793)
UDP-GlcNAc biosynthesis, prokaryotes, Fru-6P => UDP-GlcNAc (M00909)
UDP-MurNAc biosynthesis, Fru-6P => UDP-MurNAc (M00995)
UDP-Galf biosynthesis, UDP-Glc => UDP-Galf (M01004)
